One subsystem of Path2Models BMID000000142369, a genome-scale metabolic model of Mycobacterium bovis BCG str. Korea 1168P: 25 reactions and 40 genes.
The model assigns no subsystems; reactions are grouped by the KEGG pathway of their KEGG reaction, so a group may be only a fragment of its pathway. Arrows are two-way because the pipeline did not curate directions.

reaction | equation | compartment | EC | gene rule | PMID
(S)-3-Hydroxybutanoyl-CoA:NAD+ oxidoreductase | H(+) + NADH(2-) + acetoacetyl-CoA(4-) <-> (S)-3-hydroxybutanoyl-CoA(4-) + NAD(+) | intracellular | 1.1.1.157, 1.1.1.211, 1.1.1.35 | K60_009180 or K60_004940 or K60_018020 | -
(S)-3-Hydroxybutanoyl-CoA hydro-lyase | H2O + crotonoyl-CoA(4-) <-> (S)-3-hydroxybutanoyl-CoA(4-) | intracellular | 4.2.1.-, 4.2.1.116, 4.2.1.17, 4.2.1.55 | K60_004810 or K60_006720 or K60_007180 or K60_007200 or K60_009180 or K60_009660 or K60_010410 or K60_011500 or K60_011510 or K60_012280 or K60_012290 or K60_015780 or K60_020270 or K60_025810 or K60_027710 or K60_029300 or K60_031520 or K60_035130 or K60_036500 or K60_036880 or K60_039160 | -
(S)-3-Hydroxybutanoyl-CoA 3-epimerase | (R)-3-hydroxybutanoyl-CoA(4-) <-> (S)-3-hydroxybutanoyl-CoA(4-) | intracellular | 5.1.2.3 | K60_009180 | -
(S)-hydroxyhexanoyl-CoA:NAD+ oxidoreductase | H(+) + NADH(2-) + 3-oxohexanoyl-CoA <-> (S)-3-hydroxyhexanoyl-CoA + NAD(+) | intracellular | 1.1.1.211, 1.1.1.35 | K60_009180 | -
(S)-Hydroxyhexanoyl-CoA hydro-lyase | H2O + trans-hex-2-enoyl-CoA <-> (S)-3-hydroxyhexanoyl-CoA | intracellular | 4.2.1.-, 4.2.1.17, 4.2.1.74 | K60_004810 or K60_006720 or K60_007180 or K60_007200 or K60_009180 or K60_009660 or K60_010410 or K60_011500 or K60_011510 or K60_012280 or K60_012290 or K60_015780 or K60_020270 or K60_025810 or K60_027710 or K60_029300 or K60_031520 or K60_035130 or K60_036500 or K60_036880 or K60_039160 | -
(S)-hydroxyoctanoyl-CoA:NAD+ oxidoreductase | H(+) + NADH(2-) + 3-oxooctanoyl-CoA <-> (S)-3-hydroxyoctanoyl-CoA + NAD(+) | intracellular | 1.1.1.211, 1.1.1.35 | K60_009180 | -
(S)-Hydroxyoctanoyl-CoA hydro-lyase | H2O + trans-oct-2-enoyl-CoA <-> (S)-3-hydroxyoctanoyl-CoA | intracellular | 4.2.1.17, 4.2.1.74 | K60_004810 or K60_006720 or K60_007180 or K60_007200 or K60_009180 or K60_009660 or K60_010410 or K60_011500 or K60_011510 or K60_012280 or K60_012290 or K60_015780 or K60_020270 or K60_025810 or K60_027710 or K60_029300 or K60_031520 or K60_035130 or K60_036500 or K60_036880 or K60_039160 | -
(S)-hydroxydecanoyl-CoA:NAD+ oxidoreductase | H(+) + NADH(2-) + 3-oxodecanoyl-CoA <-> (S)-3-hydroxydecanoyl-CoA + NAD(+) | intracellular | 1.1.1.211, 1.1.1.35 | K60_009180 | -
(S)-Hydroxydecanoyl-CoA hydro-lyase | H2O + trans-dec-2-enoyl-CoA <-> (S)-3-hydroxydecanoyl-CoA | intracellular | 4.2.1.17, 4.2.1.74 | K60_004810 or K60_006720 or K60_007180 or K60_007200 or K60_009180 or K60_009660 or K60_010410 or K60_011500 or K60_011510 or K60_012280 or K60_012290 or K60_015780 or K60_020270 or K60_025810 or K60_027710 or K60_029300 or K60_031520 or K60_035130 or K60_036500 or K60_036880 or K60_039160 | -
(S)-3-hydroxydodecanoyl-CoA:NAD+ oxidoreductase | H(+) + NADH(2-) + 3-oxolauroyl-CoA <-> (S)-3-hydroxylauroyl-CoA + NAD(+) | intracellular | 1.1.1.211, 1.1.1.35 | K60_009180 | -
(S)-3-Hydroxydodecanoyl-CoA hydro-lyase | H2O + trans-dodec-2-enoyl-CoA(4-) <-> (S)-3-hydroxylauroyl-CoA | intracellular | 4.2.1.17, 4.2.1.74 | K60_004810 or K60_006720 or K60_007180 or K60_007200 or K60_009180 or K60_009660 or K60_010410 or K60_011500 or K60_011510 or K60_012280 or K60_012290 or K60_015780 or K60_020270 or K60_025810 or K60_027710 or K60_029300 or K60_031520 or K60_035130 or K60_036500 or K60_036880 or K60_039160 | -
primary_alcohol:NAD+ oxidoreductase | H(+) + NADH(2-) + aldehyde <-> NAD(+) + a primary alcohol | intracellular | 1.1.1.1, 1.1.1.71 | K60_008140 or K60_019490 or K60_032020 | -
Alkane,reduced-rubredoxin:oxygen 1-oxidoreductase | A + dioxygen + a reduced rubredoxin <-> H2O + an oxidized rubredoxin + a primary alcohol | intracellular | 1.14.15.3 | K60_033810 | -
Fatty acid,reduced rubredoxin:oxygen oxidoreductase (omega-hydroxylating) | H2O + an oxidized rubredoxin + omega-hydroxy fatty acid <-> dioxygen + a reduced rubredoxin + fatty acid anion | intracellular | 1.14.15.3 | K60_033810 | -
Fatty acid,reduced-flavoprotein:oxygen oxidoreductase (omega-hydroxylating) | H2O + an oxidized flavoprotein + omega-hydroxy fatty acid <-> a reduced flavoprotein + dioxygen + fatty acid anion | intracellular | 1.14.15.3 | K60_033810 | -
(S)-3-Hydroxytetradecanoyl-CoA:NAD+ oxidoreductase | H(+) + NADH(2-) + 3-oxotetradecanoyl-CoA <-> (S)-3-hydroxytetradecanoyl-CoA + NAD(+) | intracellular | 1.1.1.211, 1.1.1.35 | K60_009180 | -
(S)-3-Hydroxytetradecanoyl-CoA hydro-lyase | H2O + trans-tetradec-2-enoyl-CoA <-> (S)-3-hydroxytetradecanoyl-CoA | intracellular | 4.2.1.17, 4.2.1.74 | K60_004810 or K60_006720 or K60_007180 or K60_007200 or K60_009180 or K60_009660 or K60_010410 or K60_011500 or K60_011510 or K60_012280 or K60_012290 or K60_015780 or K60_020270 or K60_025810 or K60_027710 or K60_029300 or K60_031520 or K60_035130 or K60_036500 or K60_036880 or K60_039160 | -
(S)-3-Hydroxyhexadecanoyl-CoA:NAD+ oxidoreductase | H(+) + NADH(2-) + 3-oxopalmitoyl-CoA(4-) <-> NAD(+) + (S)-3-hydroxypalmitoyl-CoA | intracellular | 1.1.1.211, 1.1.1.35 | K60_009180 | -
(S)-3-Hydroxyhexadecanoyl-CoA hydro-lyase | H2O + (E)-hexadec-2-enoyl-CoA <-> (S)-3-hydroxypalmitoyl-CoA | intracellular | 4.2.1.17, 4.2.1.74 | K60_004810 or K60_006720 or K60_007180 or K60_007200 or K60_009180 or K60_009660 or K60_010410 or K60_011500 or K60_011510 or K60_012280 or K60_012290 or K60_015780 or K60_020270 or K60_025810 or K60_027710 or K60_029300 or K60_031520 or K60_035130 or K60_036500 or K60_036880 or K60_039160 | -
Long-chain-fatty-acid:[acyl-carrier-protein] ligase (AMP-forming) | ATP + oleate + holo-[acyl-carrier protein] <-> diphosphate(3-) + AMP + acyl-[acyl-carrier protein] | intracellular | 6.2.1.20 | K60_014440 | -
Palmitate:CoA ligase (AMP-forming) | diphosphate(3-) + AMP + palmitoyl-CoA <-> palmitate + CoA + ATP | intracellular | 6.2.1.12, 6.2.1.3 | K60_022680 | -
cis,cis-3,6-Dodecadienoyl-CoA delta3-cis-delta2-trans-isomerase | trans,cis-Lauro-2,6-dienoyl-CoA <-> cis,cis-3,6-Dodecadienoyl-CoA | intracellular | 5.3.3.8 | K60_009180 | -
butanoyl-CoA:acetyl-CoA C-butanoyltransferase | CoA + 3-oxohexanoyl-CoA <-> acetyl-CoA(4-) + butanoyl-CoA | intracellular | 2.3.1.155, 2.3.1.16, 2.3.1.9 | K60_002650 or K60_009170 or K60_009770 or K60_011540 or K60_012220 or K60_014220 or K60_019540 or K60_036580 or K60_036840 or K60_036940 | -
Acetyl-CoA:acetyl-CoA C-acetyltransferase | CoA + acetoacetyl-CoA(4-) <-> 2 acetyl-CoA(4-) | intracellular | 2.3.1.16, 2.3.1.9 | K60_002650 or K60_009170 or K60_009770 or K60_011540 or K60_012220 or K60_014220 or K60_019540 or K60_036580 or K60_036840 or K60_036940 | -
Glutaryl-CoA:(acceptor) 2,3-oxidoreductase (decarboxylating) | H(+) + CO(2) + crotonoyl-CoA(4-) + FADH2 <-> 2 H(+) + glutaryl-CoA(5-) + FAD | intracellular | 1.3.8.6, 1.3.99.7 | K60_004200 | -

Genes: K60_009180, K60_004940, K60_018020, K60_004810, K60_006720, K60_007180, K60_007200, K60_009660, K60_010410, K60_011500, K60_011510, K60_012280, K60_012290, K60_015780, K60_020270, K60_025810, K60_027710, K60_029300, K60_031520, K60_035130, K60_036500, K60_036880, K60_039160, K60_014440, K60_002650, K60_009170, K60_009770, K60_011540, K60_012220, K60_014220, K60_019540, K60_036580, K60_036840, K60_036940, K60_033810, K60_008140, K60_019490, K60_032020, K60_004200, K60_022680

Subsystem: Fatty acid degradation